AGORA2 Bacillus cereus BAG1X1 2: Unassigned
Organism: Bacillus cereus BAG1X1 2
5 reactions and 10 genes.

1. Propanoate:CoA ligase (AMP-forming) irreversible (r0318i)
   ATP + H+ + Propionate -> Propinol adenylate + Diphosphate  (cytosol)
   Genes: ICE_RS19370

2. Propinol Adenylate:Coa Ligase (AMP-Forming) Ec:6.2.1.17 Ec:6.2.1.1 (r0220)
   Propinol adenylate + CoA <-> AMP + H+ + Propanoyl-CoA  (cytosol)
   Genes: ICE_RS19370

3. ATP:(R)-Glycerate 3-Phosphotransferase Ec:2.7.1.31 (r0339)
   ATP + D-glycerate -> 3-Phospho-D-glycerate + ADP + H+  (cytosol)
   Genes: ICE_RS09985 or WP_000869578.1 or ICE_RS24710 or ICE_RS03070 or ICE_RS07080 or ICE_RS25390 or ICE_RS06690 or ICE_RS00345

4. Isocitrate:NADP+ Oxidoreductase (Decarboxylating) Ec:1.1.1.42 (r0422)
   Isocitrate + NADP+ <-> oxalatosuccinate(3-) + H+ + NADPH  (cytosol)
   Genes: ICE_RS18940

5. Oxalosuccinate:NADP+ Oxidoreductase (Decarboxylating) Ec:1.1.1.42 (r0082)
   oxalatosuccinate(3-) + H+ -> 2-Oxoglutarate + CO2  (cytosol)
   Genes: ICE_RS18940